One subsystem of Model Exported from COBRA Toolbox (duartetorreserick/Genome-scale_metabolic_reconstruction), a genome-scale metabolic model of an organism or community that the file does not name: 4 reactions and 13 genes.
The model file names no subsystems; reactions are grouped by the subsystem or pathway that their identifiers have in BiGG, VMH, KEGG or MetaCyc, so a group may be only a fragment of its pathway.

1. 5,10-Methylenetetrahydrofolate:glycine hydroxymethyltransferase, EC 2.1.2.1
   a tetrahydrofolate + L-serine <=> H2O + glycine + a 5,10-methylenetetrahydrofolate  (cytosol)
   Genes: G_PHVUL.003G286600 [PHVUL.003G286600] or G_PHVUL.003G051100 [PHVUL.003G051100] or G_PHVUL.009G026400 [PHVUL.009G026400] or G_PHVUL.008G184200 [PHVUL.008G184200] or G_PHVUL.001G266600 [PHVUL.001G266600] or G_PHVUL.006G216000 [PHVUL.006G216000] or G_PHVUL.006G168300 [PHVUL.006G168300] or G_PHVUL.002G313300 [PHVUL.002G313300]

2. glycine synthase, EC 1.4.1.-
   a tetrahydrofolate + NAD+ + glycine => NADH + CO2 + ammonium + a 5,10-methylenetetrahydrofolate  (cytosol)
   Genes: G_PHVUL.003G122000 [PHVUL.003G122000] or G_PHVUL.007G233300 [PHVUL.007G233300]

3. 5,10-methylenetetrahydrofolate:NADP+ oxidoreductase, EC 1.5.1.5
   NADP+ + a 5,10-methylenetetrahydrofolate <=> NADPH + a 5,10-methenyltetrahydrofolate  (cytosol)
   Genes: G_PHVUL.010G060500 [PHVUL.010G060500] or G_PHVUL.008G068000 [PHVUL.008G068000] or G_PHVUL.001G205500 [PHVUL.001G205500]

4. 5,10-Methenyltetrahydrofolate 5-hydrolase(decyclizing), EC 3.5.4.9
   H2O + a 5,10-methenyltetrahydrofolate <=> H+ + an N10-formyltetrahydrofolate  (cytosol)
   Genes: G_PHVUL.010G060500 [PHVUL.010G060500] or G_PHVUL.008G068000 [PHVUL.008G068000] or G_PHVUL.001G205500 [PHVUL.001G205500]

Genes: G_PHVUL.003G122000, G_PHVUL.007G233300, G_PHVUL.010G060500, G_PHVUL.008G068000, G_PHVUL.001G205500, G_PHVUL.003G286600, G_PHVUL.003G051100, G_PHVUL.009G026400, G_PHVUL.008G184200, G_PHVUL.001G266600, G_PHVUL.006G216000, G_PHVUL.006G168300, G_PHVUL.002G313300

Subsystem: N10-formyl-tetrahydrofolate biosynthesis